# D-Amino acid metabolism - Aeromonas sp. 1805
KEGG pathway aerz00470
Organism: Aeromonas sp. 1805 (Prokaryotes > Bacteria > other Gammaproteobacteria > Aeromonas)
Projected from a reference pathway through KEGG orthologs, so not all of it need apply to this organism.
Class: Metabolism > Metabolism of other amino acids

Reactions
- L-Arginine <=> D-Arginine (R00567, EC 5.1.1.10). Catalysed by amino-acid racemase: E5E96_03450; amino-acid racemase: alr (E5E96_20745).
- L-Alanine <=> D-Alanine (R00401, EC 5.1.1.1). Catalysed by alanine racemase: alr (E5E96_12440), alr (E5E96_20385).
- D-Alanine => D-Alanyl-D-alanine. ATP + 2 D-Alanine <=> ADP + Orthophosphate + D-Alanyl-D-alanine (R01150, EC 6.3.2.4). Catalysed by D-alanine-D-alanine ligase: E5E96_17900.
- L-Glutamine <=> D-Glutamine (R00579, EC 5.1.1.10). Catalysed by amino-acid racemase: E5E96_03450; amino-acid racemase: alr.
- D-Glutamine => D-Glutamate. D-Glutamine + H2O <=> D-Glutamate + Ammonia (R01579, EC 3.5.1.2). Catalysed by glutaminase: glsB (E5E96_02885).
- D-Glutamate => UDP-N-acetylmuramoyl-L-alanyl-D-glutamate. ATP + UDP-N-acetylmuramoyl-L-alanine + D-Glutamate <=> ADP + Orthophosphate + UDP-N-acetylmuramoyl-L-alanyl-D-glutamate (R02783, EC 6.3.2.9). Catalysed by UDP-N-acetylmuramoylalanine--D-glutamate ligase: E5E96_04945.
- L-Glutamate <=> D-Glutamate (R00260, EC 5.1.1.3). Catalysed by glutamate racemase: E5E96_07005.
- L-Serine <=> D-Serine (R00589, EC 5.1.1.10). Catalysed by amino-acid racemase: E5E96_03450; amino-acid racemase: alr.
- D-Serine <=> Pyruvate. D-Serine <=> Pyruvate + Ammonia (R00221, EC 4.3.1.18). Catalysed by D-serine dehydratase: E5E96_14705.
- L-Ornithine <=> D-Ornithine (R00672, EC 5.1.1.10). Catalysed by amino-acid racemase: E5E96_03450; amino-acid racemase: alr.
- D-Phenylalanine => Phenylpyruvate. D-Phenylalanine + H2O + Quinone <=> Phenylpyruvate + Ammonia + Hydroquinone (R01374, EC 1.4.5.1). Catalysed by D-amino-acid dehydrogenase: E5E96_17520.
- L-Cysteine <=> D-Cysteine (R00903, EC 5.1.1.10). Catalysed by amino-acid racemase: E5E96_03450; amino-acid racemase: alr.
- LL-2,6-Diaminoheptanedioate <=> meso-2,6-Diaminoheptanedioate (R02735, EC 5.1.1.7). Catalysed by diaminopimelate epimerase: dapF (E5E96_09635).
- meso-2,6-Diaminoheptanedioate => L-Lysine. meso-2,6-Diaminoheptanedioate <=> L-Lysine + CO2 (R00451, EC 4.1.1.20). Catalysed by diaminopimelate decarboxylase: lysA (E5E96_09630).
- L-Lysine <=> D-Lysine (R00460, EC 5.1.1.10). Catalysed by amino-acid racemase: E5E96_03450; amino-acid racemase: alr.
